A KEGG organism pathway
Organism: Sphingobium sp. TA15 (Prokaryotes > Bacteria > Alphaproteobacteria > Sphingobium)
Genes are placed on KEGG's reference pathway by orthology. The organism may not use every step.
Only part of this genome's gene assignments is listed here.

Reaction sequence 1 (genes listed for only part of it)
1. Pyruvate => (R)-2-Methylmalate. Reaction R07399.
2. (R)-2-Methylmalate <=> 2-Methylmaleate. (R)-2-Methylmalate <=> 2-Methylmaleate + H2O (R03896, EC 4.2.1.35). Catalysed by 3-isopropylmalate/(R)-2-methylmalate dehydratase large subunit: leuC (Sj15T_20900); 3-isopropylmalate/(R)-2-methylmalate dehydratase small subunit: leuD (Sj15T_20890).
3. 2-Methylmaleate <=> D-erythro-3-Methylmalate. 2-Methylmaleate + H2O <=> D-erythro-3-Methylmalate (R03898, EC 4.2.1.35). Catalysed by 3-isopropylmalate/(R)-2-methylmalate dehydratase large subunit: leuC; 3-isopropylmalate/(R)-2-methylmalate dehydratase small subunit: leuD.
4. D-erythro-3-Methylmalate <=> 2-Oxobutanoate. 2-Oxobutanoate + CO2 + NADH + H+ <=> D-erythro-3-Methylmalate + NAD+ (R00994, EC 1.1.1.85). Catalysed by 3-isopropylmalate dehydrogenase: leuB (Sj15T_15170).

Further reactions
* Pyruvate => Parapyruvate. Parapyruvate <=> 2 Pyruvate (R00008, EC 4.1.3.17). Catalysed by 4-hydroxy-4-methyl-2-oxoglutarate aldolase: menG (Sj15T_29500).
* Pyruvate => (S)-2-Acetolactate. (S)-2-Acetolactate + CO2 <=> 2 Pyruvate (R00226, EC 2.2.1.6). Catalysed by acetolactate synthase I/III small subunit: ilvH (Sj15T_06160).
* Itaconate <=> Itaconyl-CoA. ATP + Itaconate + CoA <=> ADP + Orthophosphate + Itaconyl-CoA (R02404, EC 6.2.1.5). Catalysed by succinyl-CoA synthetase alpha subunit: sucD (Sj15T_17080); succinyl-CoA synthetase beta subunit: sucC (Sj15T_03260).

This pathway is C5-Branched dibasic acid metabolism - Sphingobium sp. TA15.
KEGG pathway spta00660
Class: Metabolism > Carbohydrate metabolism
